One subsystem of KBase model GCF_000176855.2, a genome-scale metabolic model of Paracidovorax avenae ATCC 19860: 4 reactions and 6 genes.
The model file names no subsystems; reactions are grouped by the subsystem or pathway that their identifiers have in BiGG, VMH, KEGG or MetaCyc, so a group may be only a fragment of its pathway.

- NADP + (S)-3-Hydroxybutyryl-CoA ⇌ NADPH + H+ + Acetoacetyl-CoA in the cytosol. (S)-3-Hydroxybutanoyl-CoA:NADP+ oxidoreductase (EC 1.1.1.157), encoded by ACAV_RS20650. KEGG R01976.
- H+ + 4-Carboxymuconolactone → CO2 + 3-oxoadipate-enol-lactone in the cytosol. 4-Carboxymuconolactone carboxy-lyase (EC 4.1.1.44), encoded by ACAV_RS08400 and ACAV_RS00505. KEGG R03470.
- H2O + 3-oxoadipate-enol-lactone → H+ + 3-Oxoadipate in the cytosol. 4-Carboxymethylbut-3-en-4-olide enol-lactonohydrolase (EC 3.1.1.24), encoded by pcaD and ACAV_RS06470. KEGG R02991.
- 2-Hydroxymuconate → 4-Oxalocrotonate in the cytosol. 4-oxalocrotonate tautomerase (EC 5.3.2.-, 5.3.2.6), encoded by ACAV_RS02265. KEGG R03966.

Genes: ACAV_RS20650, ACAV_RS08400, ACAV_RS00505, pcaD, ACAV_RS06470, ACAV_RS02265

Subsystem: Benzoate degradation